One subsystem of Lactobacillus salivarius str. Ren (Tjmoutinho/Lactobacillus), a genome-scale metabolic model of Ligilactobacillus salivarius str. Ren: 3 reactions and 3 genes.
The model file names no subsystems; reactions are grouped by the subsystem or pathway that their identifiers have in BiGG, VMH, KEGG or MetaCyc, so a group may be only a fragment of its pathway.

- NAD + 4-Hydroxy-5-phenyltetrahydro-1,3-oxazin-2-one <=> NADH + H+ + 5-Phenyl-1,3-oxazinane-2,4-dione in the cytosol. 4-hydroxy-5-phenyltetrahydro-1,3-oxazin-2-one:NAD+ oxidoreductase (EC 1.1.1.1), encoded by 1194971_._3_._peg_._1658 or 1194971_._3_._peg_._1785 or 1194971_._3_._peg_._1894.
- NADH + H+ + Aldophosphamide <=> NAD + Alcophosphamide in the cytosol. alcophosphamide:NAD+ oxidoreductase (EC 1.1.1.1), encoded by 1194971_._3_._peg_._1658 or 1194971_._3_._peg_._1785 or 1194971_._3_._peg_._1894.
- NAD + 2-Phenyl-1,3-propanediol monocarbamate <=> NADH + H+ + 3-Carbamoyl-2-phenylpropionaldehyde in the cytosol. 2-phenyl-1,3-propanediol monocarbamate:NAD+ oxidoreductase (EC 1.1.1.1), encoded by 1194971_._3_._peg_._1658 or 1194971_._3_._peg_._1785 or 1194971_._3_._peg_._1894.

Subsystem: Drug metabolism - cytochrome P450